blankName (saracardoso/Metabolic_Models): Ascorbate and aldarate metabolism
Organism: Homo sapiens
11 reactions and 8 genes.

- hydroxide + monodehydroascorbate => dehydroascorbic acid + H2O in the cytosol. MAR06393, no gene assigned. PMID 11160563.
- dehydroascorbic acid + H+ + NADPH => ascorbate + NADP+ in the cytosol. MAR06396, encoded by GLRX2 or GLRX. MetaNetX MNXR97152.
- ascorbate + lipoic acid => dehydroascorbic acid + dihydrolipoate in the cytosol. MAR06394 (EC 1.8.5.-), no gene assigned. PMID 11160563. MetaNetX MNXR103756. Closed in the default model.
- dehydroascorbic acid + 2 GSH => ascorbate + GSSG in the cytosol. MAR08620, no gene assigned. KEGG R01108; MetaNetX MNXR100442. Closed in the default model.
- ascorbate + 2 H+ + 2 O2- => dehydroascorbic acid + 2 H2O2 in the cytosol. MAR08619, no gene assigned. MetaNetX MNXR96044. Closed in the default model.
- dehydroascorbic acid + H2O => 2,3-diketo-L-gulonate in the cytosol. MAR08621, no gene assigned. KEGG R04785; MetaNetX MNXR97151. Closed in the default model.
- 2,3-diketo-L-gulonate + H2O2 => 2 H+ + oxalate + threonate in the cytosol. MAR08624, no gene assigned. MetaNetX MNXR97691. Closed in the default model.
- D-glucurono-6,3-lactone + H2O => glucuronate + H+ in the endoplasmic reticulum. MAR08345, no gene assigned. MetaNetX MNXR105169. Closed in the default model.
- H2O + L-gulono-1,4-lactone => H+ + L-gulonate in the endoplasmic reticulum. MAR08346, encoded by RGN. Rhea 42519, 42516; KEGG R02933; MetaNetX MNXR100250. Closed in the default model.
- D-glucurono-6,3-lactone + H+ + NADPH => L-gulono-1,4-lactone + NADP+ in the cytosol. MAR08348, no gene assigned. MetaNetX MNXR100269. Closed in the default model.
- D-glucurono-6,3-lactone + 2 H2O + NAD+ => D-glucarate + 3 H+ + NADH in the cytosol. MAR08349 (EC 1.2.1.3), encoded by ALDH3A2 or ALDH2 or ALDH1B1 or ALDH9A1 or ALDH7A1. KEGG R02957; MetaNetX MNXR100148, MNXR95753. Closed in the default model.